Anaplerotic Reactions in Pseudomonas putida KT2440
Subsystem of m9-EX_glcn_e:7.44Context_Model (extrevaro/e-merlin), a genome-scale metabolic model of Pseudomonas putida KT2440. It holds 5 reactions and 7 genes.
The model file names no subsystems; reactions are grouped by the subsystem or pathway that their identifiers have in BiGG, VMH, KEGG or MetaCyc, so a group may be only a fragment of its pathway.

1. Isocitrate lyase (ICL), EC 4.1.3.1
   Isocitrate → Glyoxylate + Succinate  (cytosol)
   Genes: PP_4116

2. Malate synthase (MALS), EC 2.3.3.9
   Acetyl-CoA + Glyoxylate + H2O → CoA + H+ + L-Malate  (cytosol)
   Genes: PP_0356

3. Malic enzyme (NADP) (ME2), EC 1.1.1.40
   L-Malate + NADP+ → CO2 + NADPH + Pyruvate  (cytosol)
   Genes: PP_5085

4. Inorganic diphosphatase (PPA), EC 3.6.1.1
   H2O + Diphosphate → H+ + 2 Phosphate  (cytosol)
   Genes: PP_0538 or PP_1620 or PP_5216

5. Phosphoenolpyruvate carboxylase (PPC), EC 4.1.1.31
   CO2 + H2O + Phosphoenolpyruvate → H+ + Oxaloacetate + Phosphate  (cytosol)
   Genes: PP_1505